One subsystem of Path2Models BMID000000142615, a genome-scale metabolic model of Eubacterium rectale M104/1: 9 reactions and 5 genes.
The model assigns no subsystems; reactions are grouped by the KEGG pathway of their KEGG reaction, so a group may be only a fragment of its pathway. Arrows are two-way because the pipeline did not curate directions.

reaction | equation | compartment | EC | gene rule | PMID
ATP:pyridoxal 5'-phosphotransferase | H(+) + pyridoxamine 5'-phosphate(1-) + ADP <=> ATP + pyridoxaminium(1+) | intracellular | 2.7.1.35 | ERE_05070 | -
pyridoxamine-5'-phosphate phosphohydrolase | H2O + pyridoxamine 5'-phosphate(1-) <=> pyridoxaminium(1+) + phosphate | intracellular | 3.1.3.74 | ERE_05070 | -
ATP:pyridoxine 5'-phosphotransferase | H(+) + pyridoxine 5'-phosphate(2-) + ADP <=> ATP + pyridoxine | intracellular | 2.7.1.-, 2.7.1.35 | ERE_05070 | -
pyridoxine-5'-phosphate phosphohydrolase | H2O + pyridoxine 5'-phosphate(2-) <=> pyridoxine + phosphate | intracellular | 3.1.3.74 | ERE_05070 | -
NAD-dependent threonine 4-phosphate dehydrogenase | 2 H(+) + NADH(2-) + (2S)-2-amino-3-oxo-4-(phosphonatooxy)butanoate <=> 4-(phosphonooxy)-L-threonine + NAD(+) | intracellular | 1.1.1.262 | ERE_18890 | -
O-Phospho-4-hydroxy-L-threonine phospho-lyase (adding water) | H2O + 4-(phosphonooxy)-L-threonine <=> 4-hydroxy-L-threonine + phosphate | intracellular | 4.2.3.1 | ERE_32080 | -
Pyridoxal 5-phosphate synthase | H(+) + pyridoxal 5'-phosphate + 3 H2O + L-glutamate + phosphate <=> D-ribulose 5-phosphate(2-) + L-glutamine zwitterion + D-glyceraldehyde 3-phosphate | intracellular | 4.3.3.6 | ERE_11440 or ERE_11430 | -
ATP:pyridoxal 5'-phosphotransferase | H(+) + pyridoxal 5'-phosphate + ADP <=> ATP + pyridoxal | intracellular | 2.7.1.35 | ERE_05070 | -
pyridoxal-5'-phosphate phosphohydrolase | pyridoxal + phosphate <=> pyridoxal 5'-phosphate + H2O | intracellular | 3.1.3.74 | ERE_05070 | -

Genes: ERE_11440, ERE_11430, ERE_05070, ERE_32080, ERE_18890

Subsystem: Vitamin B6 metabolism